Lactobacillus kunkeei strain LMbe (Tjmoutinho/Lactobacillus): Reactions with no subsystem (part 2 of 2)
Organism: Apilactobacillus kunkeei
246 reactions and 166 genes.

reaction | equation | compartment | EC | gene rule | PMID
rxn05361_c: 4-methyl-3-hydroxy-hexanoyl-ACP hydro-lyase | 4-methyl-3-hydroxy-hexanoyl-ACP -> H2O + 4-methyl-trans-hex-2-enoyl-ACP | cytosol | 4.2.1.0 | - | -
rxn05433_c: 4-methyl-trans-hex-2-enoyl-ACP:NAD+ oxidoreductase (A-specific) | NADH + H+ + 4-methyl-trans-hex-2-enoyl-ACP -> NAD + 4-methyl-hexanoyl-ACP | cytosol | 1.3.1.0 | 148814_._12_._peg_._1102 | -
rxn05363_c: 4-methyl-hexanoyl-ACP:malonyl-[acyl-carrier-protein] C-acyltransferase (decarboxylating) | Malonyl-acyl-carrierprotein- + 4-methyl-hexanoyl-ACP -> CO2 + ACP + 6-methyl-3-oxo-octanoyl-ACP | cytosol | 2.3.1.0 | 148814_._12_._peg_._1099 and 148814_._12_._peg_._1111 | -
rxn05364_c: 6-methyl-3-oxo-octanoyl-ACP:NADP+ oxidoreductase | NADPH + H+ + 6-methyl-3-oxo-octanoyl-ACP -> NADP + 6-methyl-3-hydroxy-octanoyl-ACP | cytosol | 1.1.1.0 | - | -
rxn05365_c: 6-methyl-3-hydroxy-octanoyl-ACP hydro-lyase | 6-methyl-3-hydroxy-octanoyl-ACP -> H2O + 6-methyl-trans-oct-2-enoyl-ACP | cytosol | 4.2.1.0 | - | -
rxn05434_c: 6-methyl-trans-oct-2-enoyl-ACP:NAD+ oxidoreductase (A-specific) | NADH + H+ + 6-methyl-trans-oct-2-enoyl-ACP -> NAD + 6-methyl-octanoyl-ACP | cytosol | 1.3.1.0 | 148814_._12_._peg_._1102 | -
rxn05367_c: 6-methyl-octanoyl-ACP:malonyl-[acyl-carrier-protein] C-acyltransferase (decarboxylating) | Malonyl-acyl-carrierprotein- + 6-methyl-octanoyl-ACP -> CO2 + ACP + 8-methyl-3-oxo-decanoyl-ACP | cytosol | 2.3.1.0 | 148814_._12_._peg_._1099 and 148814_._12_._peg_._1111 | -
rxn05368_c: 8-methyl-3-oxo-decanoyl-ACP:NADP+ oxidoreductase | NADPH + H+ + 8-methyl-3-oxo-decanoyl-ACP -> NADP + 8-methyl-3-hydroxy-decanoyl-ACP | cytosol | 1.1.1.0 | - | -
rxn05369_c: 8-methyl-3-hydroxy-decanoyl-ACP hydro-lyase | 8-methyl-3-hydroxy-decanoyl-ACP -> H2O + 8-methyl-trans-dec-2-enoyl-ACP | cytosol | 4.2.1.0 | - | -
rxn05435_c: 8-methyl-trans-dec-2-enoyl-ACP:NAD+ oxidoreductase (A-specific) | NADH + H+ + 8-methyl-trans-dec-2-enoyl-ACP -> NAD + 8-methyl-decanoyl-ACP | cytosol | 1.3.1.0 | 148814_._12_._peg_._1102 | -
rxn05371_c: 8-methyl-decanoyl-ACP:malonyl-[acyl-carrier-protein] C-acyltransferase (decarboxylating) | Malonyl-acyl-carrierprotein- + 8-methyl-decanoyl-ACP -> CO2 + ACP + 10-methyl-3-oxo-dodecanoyl-ACP | cytosol | 2.3.1.0 | 148814_._12_._peg_._1099 and 148814_._12_._peg_._1111 | -
rxn05372_c: 10-methyl-3-oxo-dodecanoyl-ACP:NADP+ oxidoreductase | NADPH + H+ + 10-methyl-3-oxo-dodecanoyl-ACP -> NADP + 10-methyl-3-hydroxy-dodecanoyl-ACP | cytosol | 1.1.1.0 | - | -
rxn05373_c: 10-methyl-3-hydroxy-dodecanoyl-ACP hydro-lyase | 10-methyl-3-hydroxy-dodecanoyl-ACP -> H2O + 10-methyl-trans-dodec-2-enoyl-ACP | cytosol | 4.2.1.0 | - | -
rxn05436_c: 10-methyl-trans-dodec-2-enoyl-ACP:NAD+ oxidoreductase (A-specific) | NADH + H+ + 10-methyl-trans-dodec-2-enoyl-ACP -> NAD + 10-methyl-dodecanoyl-ACP | cytosol | 1.3.1.0 | 148814_._12_._peg_._1102 | -
rxn05375_c: 10-methyl-dodecanoyl-ACP:malonyl-[acyl-carrier-protein] C-acyltransferase (decarboxylating) | Malonyl-acyl-carrierprotein- + 10-methyl-dodecanoyl-ACP -> CO2 + ACP + 12-methyl-3-oxo-tetra-decanoyl-ACP | cytosol | 2.3.1.0 | 148814_._12_._peg_._1099 and 148814_._12_._peg_._1111 | -
rxn05376_c: 12-methyl-3-oxo-tetra-decanoyl-ACP:NADP+ oxidoreductase | NADPH + H+ + 12-methyl-3-oxo-tetra-decanoyl-ACP -> NADP + 12-methyl-3-hydroxy-tetra-decanoyl-ACP | cytosol | 1.1.1.0 | - | -
rxn05377_c: 12-methyl-3-hydroxy-tetra-decanoyl-ACP hydro-lyase | 12-methyl-3-hydroxy-tetra-decanoyl-ACP -> H2O + 12-methyl-trans-tetra-dec-2-enoyl-ACP | cytosol | 4.2.1.0 | - | -
rxn05437_c: 12-methyl-trans-tetra-dec-2-enoyl-ACP:NAD+ oxidoreductase (A-specific) | NADH + H+ + 12-methyl-trans-tetra-dec-2-enoyl-ACP -> NAD + 12-methyl-tetra-decanoyl-ACP | cytosol | 1.3.1.0 | 148814_._12_._peg_._1102 | -
rxn05379_c: 12-methyl-tetra-decanoyl-ACP:malonyl-[acyl-carrier-protein] C-acyltransferase (decarboxylating) | Malonyl-acyl-carrierprotein- + 12-methyl-tetra-decanoyl-ACP -> CO2 + ACP + 14-methyl-3-oxo-hexa-decanoyl-ACP | cytosol | 2.3.1.0 | 148814_._12_._peg_._1099 and 148814_._12_._peg_._1111 | -
rxn05380_c: 14-methyl-3-oxo-hexa-decanoyl-ACP:NADP+ oxidoreductase | NADPH + H+ + 14-methyl-3-oxo-hexa-decanoyl-ACP -> NADP + 14-methyl-3-hydroxy-hexa-decanoyl-ACP | cytosol | 1.1.1.0 | - | -
rxn05381_c: 14-methyl-3-hydroxy-hexa-decanoyl-ACP hydro-lyase | 14-methyl-3-hydroxy-hexa-decanoyl-ACP -> H2O + 14-methyl-trans-hexa-dec-2-enoyl-ACP | cytosol | 4.2.1.0 | - | -
rxn05438_c: 14-methyl-trans-hexa-dec-2-enoyl-ACP:NAD+ oxidoreductase (A-specific) | NADH + H+ + 14-methyl-trans-hexa-dec-2-enoyl-ACP -> NAD + 14-methyl-hexa-decanoyl-ACP | cytosol | 1.3.1.0 | 148814_._12_._peg_._1102 | -
rxn13783_c: DNA replication | -> DNA replication | cytosol | - | 148814_._12_._peg_._1 and 148814_._12_._peg_._11 and 148814_._12_._peg_._2 and 148814_._12_._peg_._336 and 148814_._12_._peg_._342 and 148814_._12_._peg_._570 and 148814_._12_._peg_._588 and 148814_._12_._peg_._589 and 148814_._12_._peg_._6 and 148814_._12_._peg_._643 and 148814_._12_._peg_._658 and 148814_._12_._peg_._7 and 148814_._12_._peg_._700 and 148814_._12_._peg_._713 and 148814_._12_._peg_._722 and 148814_._12_._peg_._723 and 148814_._12_._peg_._728 and 148814_._12_._peg_._812 and 148814_._12_._peg_._918 | -
rxn00771_c: ATP:D-ribose-5-phosphate 1-phosphotransferase | ATP + H+ + ribose-5-phosphate <-> ADP + Ribose 1,5-bisphosphate | cytosol | 2.7.1.18 | 148814_._12_._peg_._435 | -
rxn10225_c: isohexadecanoyl-phosphatidate cytidylyltransferase | CTP + 1,2-diisohexadecanoyl-sn-glycerol 3-phosphate <-> PPi + H+ + CDP-1,2-diisohexadecanoylglycerol | cytosol | 2.7.7.41 | 148814_._12_._peg_._779 | -
rxn03463_c: rxn03463 | CMP-N-acetylneuraminate + GT1a <-> CMP + H+ + GQ1 | cytosol | 2.4.99.8 | 148814_._12_._peg_._664 | -
rxn05814_c: ATP:nucleoside-phosphate phosphotransferase | ATP + Nucleoside phosphate <-> ADP + NDP | cytosol | 2.7.4.4 | 148814_._12_._peg_._661 | -
rxn08308_c: CDP-diacylglycerol synthetase (n-C14:1) | CTP + 1,2-ditetradec-7-enoyl-sn-glycerol 3-phosphate <-> PPi + H+ + CDP-1,2-ditetradec-7-enoylglycerol | cytosol | 2.7.7.41 | 148814_._12_._peg_._779 | -
rxn03185_c: rxn03185 | CMP-N-acetylneuraminate + GD1a <-> CMP + H+ + GT1b | cytosol | 2.4.99.8 | 148814_._12_._peg_._664 | -
rxn02687_c: rxn02687 | NAD + (R)-Mandelate <-> NADH + H+ + Benzoylformate | cytosol | 1.1.1.379, 1.2.1.- | 148814_._12_._peg_._1046 | -
rxn02703_c: ATP:sedoheptulose 1-phosphotransferase | ATP + Volemulose <-> ADP + Sedoheptulose 1-phosphate | cytosol | 2.7.1.3 | 148814_._12_._peg_._995 | -
rxn08521_c: reduced-riboflavin:NAD+ oxidoreductase | NADH + 2 H+ + Riboflavin <-> NAD + Reduced riboflavin | cytosol | 1.5.1.30, 1.5.1.41 | 148814_._12_._peg_._667 | -
rxn02113_c: 2-Acetolactate carboxy-lyase | H+ + ALCTT -> CO2 + ACTN | cytosol | 4.1.1.5 | 148814_._12_._peg_._1187 | -
rxn10060_c: NAD kinase (dTTP) | NAD + TTP <-> NADP + H+ + dTDP | cytosol | 2.7.1.23 | 148814_._12_._peg_._863 | -
rxn12638_c: methionyl aminopeptidase | H2O + gly-pro-L -> Glycine + L-Proline | cytosol | - | 148814_._12_._peg_._1075 | -
rxn10222_c: isotetradecanoyl-phosphatidate cytidylyltransferase | CTP + 1,2-diisotetradecanoyl-sn-glycerol 3-phosphate <-> PPi + H+ + CDP-1,2-diisotetradecanoylglycerol | cytosol | 2.7.7.41 | 148814_._12_._peg_._779 | -
rxn08792_c: lactate oxidation | L-Lactate + Ubiquinone-8 -> Pyruvate + Ubiquinol-8 | cytosol | 1.1.2.3 | 148814_._12_._peg_._286 or 148814_._12_._peg_._547 | -
rxn02185_c: 2-Acetolactate pyruvate-lyase (carboxylating) | TPP + ALCTT <-> Pyruvate + 2-Hydroxyethyl-ThPP | cytosol | 2.2.1.6 | 148814_._12_._peg_._1201 | -
rxn03848_c: Biuret amidohydrolase | H2O + H+ + Biuret <-> CO2 + NH3 + Urea | cytosol | 3.5.1.84 | 148814_._12_._peg_._825 | -
rxn05450_c: 14-methyl-trans-pentadec-2-enoyl-ACP:NAD+ oxidoreductase (A-specific) | NADH + H+ + 14-methyl-trans-pentadec-2-enoyl-ACP -> NAD + 14-methyl-pentadecanoyl-ACP | cytosol | 1.3.1.0 | 148814_._12_._peg_._1102 | -
rxn03406_c: Undecaprenyl-diphospho-N-acetylmuramoyl-(N-acetylglucosamine)- | ATP + NH3 + Undecaprenyl-diphospho-N-acetylmuramoyl-(N-acetylglucosamine)-L-alanyl-D-glutamyl-L-lysyl-D-alanyl-D-alanine -> ADP + Phosphate + H+ + Undecaprenyl-diphospho-N-acetylmuramoyl-(N-acetylglucosamine)-L-alanyl-D-glutaminyl-L-lysyl-D-alanyl-D-alanine | cytosol | 6.3.1.2 | 148814_._12_._peg_._675 | -
rxn05448_c: 10-methyl-trans-undec-2-enoyl-ACP:NAD+ oxidoreductase (A-specific) | NADH + H+ + 10-methyl-trans-undec-2-enoyl-ACP -> NAD + 10-methyl-undecanoyl-ACP | cytosol | 1.3.1.0 | 148814_._12_._peg_._1102 | -
rxn05425_c: 10-methyl-undecanoyl-ACP:malonyl-[acyl-carrier-protein] C-acyltransferase (decarboxylating) | Malonyl-acyl-carrierprotein- + 10-methyl-undecanoyl-ACP -> CO2 + ACP + 12-methyl-3-oxo-tridecanoyl-ACP | cytosol | 2.3.1.0 | 148814_._12_._peg_._1099 and 148814_._12_._peg_._1111 | -
rxn05446_c: 6-methyl-trans-hept-2-enoyl-ACP:NAD+ oxidoreductase (A-specific) | NADH + H+ + 6-methyl-trans-hept-2-enoyl-ACP -> NAD + 6-methyl-heptanoyl-ACP | cytosol | 1.3.1.0 | 148814_._12_._peg_._1102 | -
rxn05417_c: 6-methyl-heptanoyl-ACP:malonyl-[acyl-carrier-protein] C-acyltransferase (decarboxylating) | Malonyl-acyl-carrierprotein- + 6-methyl-heptanoyl-ACP -> CO2 + ACP + 8-methyl-3-oxo-nonanoyl-ACP | cytosol | 2.3.1.0 | 148814_._12_._peg_._1099 and 148814_._12_._peg_._1111 | -
rxn09562_c: guanylate kinase (GMP:dATP) | H+ + dATP + GMP <-> GDP + dADP | cytosol | - | 148814_._12_._peg_._661 | -
rxn03282_c: rxn03282 | NAD + 5beta-Cholestane-3alpha,7alpha,26-triol <-> NADH + H+ + 3alpha,7alpha-Dihydroxy-5beta-cholestan-26-al | cytosol | 1.1.1.1 | 148814_._12_._peg_._1274 or 148814_._12_._peg_._132 or 148814_._12_._peg_._986 | -
rxn13784_c: RNA transcription | -> RNA transcription | cytosol | - | 148814_._12_._peg_._1337 and 148814_._12_._peg_._39 and 148814_._12_._peg_._40 and 148814_._12_._peg_._644 and 148814_._12_._peg_._734 and 148814_._12_._peg_._774 and 148814_._12_._peg_._930 and 148814_._12_._peg_._962 and 148814_._12_._peg_._963 | -
rxn02584_c: N-Methylhexanamide amidohydrolase | H2O + N-Methylhexanamide <-> Methanamine + Hexanoate | cytosol | 3.5.1.39 | 148814_._12_._peg_._487 | -
rxn08306_c: CDP-diacylglycerol synthetase (n-C12:0) | CTP + 1,2-didodecanoyl-sn-glycerol 3-phosphate <-> PPi + H+ + CDP-1,2-didodecanoylglycerol | cytosol | 2.7.7.41 | 148814_._12_._peg_._779 | -
rxn01133_c: Acetyl-CoA:maltose O-acetyltransferase | Acetyl-CoA + Maltose -> CoA + Acetyl-maltose | cytosol | 2.3.1.79 | 148814_._12_._peg_._1078 | -
rxn12643_c: aminopeptidase | H2O + Ala-Leu -> L-Alanine + L-Leucine | cytosol | 3.4.13.18 | 148814_._12_._peg_._1075 | -
rxn10294_c: isotetradecanoyl-lipoteichoic acid synthesis (n=24), linked, unsubstituted | 24 CDPglycerol + Diglucosyl-1,2 diisotetradecanoylglycerol <-> 24 CMP + 24 H+ + Isotetradecanoyllipoteichoic acid (n=24), linked, unsubstituted | cytosol | 2.7.8.12 | 148814_._12_._peg_._747 | -
rxn10303_c: isotetradecanoyl-lipoteichoic acid synthesis (n=24), linked, glucose substituted | 24 UDP-glucose + Isotetradecanoyllipoteichoic acid (n=24), linked, unsubstituted <-> 24 UDP + Isotetradecanoyllipoteichoic acid (n=24), linked, glucose substituted | cytosol | 2.4.1.52 | 148814_._12_._peg_._1150 or 148814_._12_._peg_._206 or 148814_._12_._peg_._207 | -
rxn05872_c: Secondary_alcohol:NAD+ oxidoreductase | NAD + Secondary alcohol <-> NADH + H+ + Ketone | cytosol | 1.1.1.1 | 148814_._12_._peg_._1274 or 148814_._12_._peg_._132 or 148814_._12_._peg_._986 | -
rxn13782_c: Protein biosynthesis | -> Protein biosynthesis | cytosol | - | (148814_._12_._peg_._323 or 148814_._12_._peg_._684) and 148814_._12_._peg_._10 and 148814_._12_._peg_._12 and 148814_._12_._peg_._1338 and 148814_._12_._peg_._14 and 148814_._12_._peg_._253 and 148814_._12_._peg_._256 and 148814_._12_._peg_._262 and 148814_._12_._peg_._278 and 148814_._12_._peg_._293 and 148814_._12_._peg_._298 and 148814_._12_._peg_._317 and 148814_._12_._peg_._318 and 148814_._12_._peg_._327 and 148814_._12_._peg_._328 and 148814_._12_._peg_._407 and 148814_._12_._peg_._467 and 148814_._12_._peg_._473 and 148814_._12_._peg_._498 and 148814_._12_._peg_._532 and 148814_._12_._peg_._549 and 148814_._12_._peg_._571 and 148814_._12_._peg_._573 and 148814_._12_._peg_._574 and 148814_._12_._peg_._584 and 148814_._12_._peg_._632 and 148814_._12_._peg_._636 and 148814_._12_._peg_._650 and 148814_._12_._peg_._657 and 148814_._12_._peg_._671 and 148814_._12_._peg_._673 and 148814_._12_._peg_._690 and 148814_._12_._peg_._691 and 148814_._12_._peg_._736 and 148814_._12_._peg_._737 and 148814_._12_._peg_._744 and 148814_._12_._peg_._751 and 148814_._12_._peg_._752 and 148814_._12_._peg_._785 and 148814_._12_._peg_._810 and 148814_._12_._peg_._811 and 148814_._12_._peg_._843 and 148814_._12_._peg_._913 and 148814_._12_._peg_._914 and 148814_._12_._peg_._915 and 148814_._12_._peg_._923 and 148814_._12_._peg_._924 and 148814_._12_._peg_._929 and 148814_._12_._peg_._931 and 148814_._12_._peg_._932 and 148814_._12_._peg_._933 and 148814_._12_._peg_._937 and 148814_._12_._peg_._938 and 148814_._12_._peg_._939 and 148814_._12_._peg_._940 and 148814_._12_._peg_._941 and 148814_._12_._peg_._942 and 148814_._12_._peg_._943 and 148814_._12_._peg_._944 and 148814_._12_._peg_._945 and 148814_._12_._peg_._946 and 148814_._12_._peg_._947 and 148814_._12_._peg_._948 and 148814_._12_._peg_._949 and 148814_._12_._peg_._950 and 148814_._12_._peg_._951 and 148814_._12_._peg_._952 and 148814_._12_._peg_._953 and 148814_._12_._peg_._954 and 148814_._12_._peg_._955 and 148814_._12_._peg_._956 and 148814_._12_._peg_._957 and 148814_._12_._peg_._959 and 148814_._12_._peg_._960 and 148814_._12_._peg_._966 | -
rxn08310_c: CDP-diacylglycerol synthetase (n-C16:1) | CTP + 1,2-dihexadec-9-enoyl-sn-glycerol 3-phosphate <-> PPi + H+ + CDP-1,2-dihexadec-9-enoylglycerol | cytosol | 2.7.7.41 | 148814_._12_._peg_._779 | -
rxn10224_c: anteisopentadecanoyl-phosphatidate cytidylyltransferase | CTP + 1,2-dianteisopentadecanoyl-sn-glycerol 3-phosphate <-> PPi + H+ + CDP-1,2-dianteisopentadecanoylglycerol | cytosol | 2.7.7.41 | 148814_._12_._peg_._779 | -
rxn02737_c: UDPglucosamine 4-epimerase | UDP-glucosamine <-> UDP-galactosamine | cytosol | 5.1.3.16 | 148814_._12_._peg_._1098 | -
rxn01754_c: ATP:erythritol 4-phosphotransferase | ATP + Phycite <-> ADP + D-Erythritol 4-phosphate | cytosol | 2.7.1.27 | 148814_._12_._peg_._629 | -
rxn05460_c: 3-Oxooctodecanoyl-ACP:malonyl-[acyl-carrier-protein] C-acyltransferase (decarboxylating) | hexadecanoyl-acp + Malonyl-acyl-carrierprotein- -> CO2 + ACP + 3-Oxooctodecanoyl-ACP | cytosol | 2.3.1.0 | 148814_._12_._peg_._1099 and 148814_._12_._peg_._1111 | -
rxn04132_c: rxn04132 | H2O + 5-Hydroxyisourate -> CO2 + H+ + (R)-Allantoin | cytosol | - | - | -
rxn10296_c: anteisopentadecanoyl-lipoteichoic acid synthesis (n=24), linked, unsubstituted | 24 CDPglycerol + Diglucosyl-1,2 dianteisopentadecanoylglycerol <-> 24 CMP + 24 H+ + Anteisopentadecanoyllipoteichoic acid (n=24), linked, unsubstituted | cytosol | 2.7.8.12 | 148814_._12_._peg_._747 | -
rxn10305_c: anteisopentadecanoyl-lipoteichoic acid synthesis (n=24), linked, glucose substituted | 24 UDP-glucose + Anteisopentadecanoyllipoteichoic acid (n=24), linked, unsubstituted <-> 24 UDP + Anteisopentadecanoyllipoteichoic acid (n=24), linked, glucose substituted | cytosol | 2.4.1.52 | 148814_._12_._peg_._1150 or 148814_._12_._peg_._206 or 148814_._12_._peg_._207 | -
rxn06197_c: ATP:protein-L-histidine N(pi)-phosphotransferase | ATP + Protein histidine <-> ADP + H+ + Protein N-pros-phosphohistidine | cytosol | 2.7.13.1 | 148814_._12_._peg_._520 | -
rxn08312_c: CDP-diacylglycerol synthetase (n-C18:1) | CTP + 1,2-dioctadec-11-enoyl-sn-glycerol 3-phosphate <-> PPi + H+ + CDP-1,2-dioctadec-11-enoylglycerol | cytosol | 2.7.7.41 | 148814_._12_._peg_._779 | -
rxn06750_c: rxn06750 | CMP-N-acetylneuraminate + GM2 <-> CMP + H+ + GD2 | cytosol | 2.4.99.8 | 148814_._12_._peg_._664 | -
rxn08309_c: CDP-diacylglycerol synthetase (n-C16:0) | CTP + 1,2-dihexadecanoyl-sn-glycerol 3-phosphate <-> PPi + H+ + CDP-1,2-dihexadecanoylglycerol | cytosol | 2.7.7.41 | 148814_._12_._peg_._779 | -
rxn05445_c: 4-methyl-trans-pent-2-enoyl-ACP:NAD+ oxidoreductase (A-specific) | NADH + H+ + 4-methyl-trans-pent-2-enoyl-ACP -> NAD + 4-methyl-pentanoyl-ACP | cytosol | 1.3.1.0 | 148814_._12_._peg_._1102 | -
rxn05413_c: 4-methyl-pentanoyl-ACP:malonyl-[acyl-carrier-protein] C-acyltransferase (decarboxylating) | Malonyl-acyl-carrierprotein- + 4-methyl-pentanoyl-ACP -> CO2 + ACP + 6-methyl-3-oxo-heptanoyl-ACP | cytosol | 2.3.1.0 | 148814_._12_._peg_._1099 and 148814_._12_._peg_._1111 | -
rxn05882_c: 2-oxo-acid carboxy-lyase (aldehyde-forming) | H+ + 2-Oxo acid <-> CO2 + RCHO | cytosol | 4.1.1.1 | 148814_._12_._peg_._98 | -
rxn05449_c: 12-methyl-trans-tridec-2-enoyl-ACP:NAD+ oxidoreductase (A-specific) | NADH + H+ + 12-methyl-trans-tridec-2-enoyl-ACP -> NAD + 12-methyl-tridecanoyl-ACP | cytosol | 1.3.1.0 | 148814_._12_._peg_._1102 | -
rxn05429_c: 12-methyl-tridecanoyl-ACP:malonyl-[acyl-carrier-protein] C-acyltransferase (decarboxylating) | Malonyl-acyl-carrierprotein- + 12-methyl-tridecanoyl-ACP -> CO2 + ACP + 14-methyl-3-oxo-pentadecanoyl-ACP | cytosol | 2.3.1.0 | 148814_._12_._peg_._1099 and 148814_._12_._peg_._1111 | -
rxn06870_c: [Protein]-L-serine epimerase | Protein serine <-> [Protein]-D-serine | cytosol | 5.1.1.16 | 148814_._12_._peg_._507 | -
rxn00773_c: ADP:D-ribose-5-phosphate adenylyltransferase | ADP + ribose-5-phosphate <-> Phosphate + ADPribose | cytosol | 2.7.7.35 | 148814_._12_._peg_._881 | -
rxn10295_c: isopentadecanoyl-lipoteichoic acid synthesis (n=24), linked, unsubstituted | 24 CDPglycerol + Diglucosyl-1,2 diisopentadecanoylglycerol <-> 24 CMP + 24 H+ + Isopentadecanoyllipoteichoic acid (n=24), linked, unsubstituted | cytosol | 2.7.8.12 | 148814_._12_._peg_._747 | -
rxn10304_c: isopentadecanoyl-lipoteichoic acid synthesis (n=24), linked, glucose substituted | 24 UDP-glucose + Isopentadecanoyllipoteichoic acid (n=24), linked, unsubstituted <-> 24 UDP + Isopentadecanoyllipoteichoic acid (n=24), linked, glucose substituted | cytosol | 2.4.1.52 | 148814_._12_._peg_._1150 or 148814_._12_._peg_._206 or 148814_._12_._peg_._207 | -
rxn06728_c: CMP-N-acetylneuraminate:alpha-N-acetylneuraminyl-2,3-beta-D-galactoside alpha-2,8-N-acetylneuraminyltransferase | CMP-N-acetylneuraminate + alpha-N-Acetylneuraminyl-2,3-beta-D-galactosyl-R <-> CMP + H+ + alpha-N-Acetylneuraminyl-2,8-alpha-N-acetylneuraminyl-2,3-beta-D- galactosyl-R | cytosol | 2.4.99.8 | 148814_._12_._peg_._664 | -
rxn00558_c: D-glucose-6-phosphate aldose-ketose-isomerase | D-glucose-6-phosphate <-> D-fructose-6-phosphate | cytosol | 5.3.1.9 | 148814_._12_._peg_._123 | -
rxn00557_c: ITP:D-fructose-6-phosphate 1-phosphotransferase | ITP + D-fructose-6-phosphate <-> H+ + IDP + D-fructose-1,6-bisphosphate | cytosol | 2.7.1.11 | 148814_._12_._peg_._537 or 148814_._12_._peg_._967 | -
rxn00556_c: UTP:D-fructose-6-phosphate 1-phosphotransferase | UTP + D-fructose-6-phosphate <-> UDP + H+ + D-fructose-1,6-bisphosphate | cytosol | 2.7.1.11 | 148814_._12_._peg_._537 or 148814_._12_._peg_._967 | -
rxn00554_c: CTP:D-fructose-6-phosphate 1-phosphotransferase | CTP + D-fructose-6-phosphate <-> H+ + CDP + D-fructose-1,6-bisphosphate | cytosol | 2.7.1.11 | 148814_._12_._peg_._537 or 148814_._12_._peg_._967 | -
rxn00547_c: ATP:D-fructose 6-phosphotransferase | ATP + D-Fructose <-> ADP + H+ + D-fructose-6-phosphate | cytosol | 2.7.1.1, 2.7.1.4 | 148814_._12_._peg_._124 or 148814_._12_._peg_._1294 | -
rxn02391_c: Lysolecithin 2,3-acylmutase | 3-Lysolecithin <-> 2-Lysolecithin | cytosol | 5.4.1.1 | 148814_._12_._peg_._390 | -
rxn10223_c: isopentadecanoyl-phosphatidate cytidylyltransferase | CTP + 1,2-diisopentadecanoyl-sn-glycerol 3-phosphate <-> PPi + H+ + CDP-1,2-diisopentadecanoylglycerol | cytosol | 2.7.7.41 | 148814_._12_._peg_._779 | -
rxn05447_c: 8-methyl-trans-non-2-enoyl-ACP:NAD+ oxidoreductase (A-specific) | NADH + H+ + 8-methyl-trans-non-2-enoyl-ACP -> NAD + 8-methyl-nonanoyl-ACP | cytosol | 1.3.1.0 | 148814_._12_._peg_._1102 | -
rxn05421_c: 8-methyl-nonanoyl-ACP:malonyl-[acyl-carrier-protein] C-acyltransferase (decarboxylating) | Malonyl-acyl-carrierprotein- + 8-methyl-nonanoyl-ACP -> CO2 + ACP + 10-methyl-3-oxo-undecanoyl-ACP | cytosol | 2.3.1.0 | 148814_._12_._peg_._1099 and 148814_._12_._peg_._1111 | -
rxn10290_c: myristoyl-lipoteichoic acid synthesis (n=24), linked, unsubstituted | 24 CDPglycerol + Diglucosyl-1,2 dimyristoylglycerol <-> 24 CMP + 24 H+ + Myristoyllipoteichoic acid (n=24), linked, unsubstituted | cytosol | 2.7.8.12 | 148814_._12_._peg_._747 | -
rxn10299_c: myristoyl-lipoteichoic acid synthesis (n=24), linked, glucose substituted | 24 UDP-glucose + Myristoyllipoteichoic acid (n=24), linked, unsubstituted <-> 24 UDP + Myristoyllipoteichoic acid (n=24), linked, glucose substituted | cytosol | 2.4.1.52 | 148814_._12_._peg_._1150 or 148814_._12_._peg_._206 or 148814_._12_._peg_._207 | -
rxn03409_c: Undecaprenyl-diphospho-N-acetylmuramoyl-(N-acetylglucosamine)- | ATP + NH3 + Undecaprenyl-diphospho-N-acetylmuramoyl--N-acetylglucosamine-L-ala-D-glu-meso-2-6-diaminopimeloyl-D-ala-D-ala -> ADP + Phosphate + H+ + Undecaprenyl-diphospho-N-acetylmuramoyl-(N-acetylglucosamine)-L-alanyl-D-glutaminyl-meso-2,6-diaminopimeloyl-D-alanyl-D-alanine | cytosol | 6.3.1.2 | 148814_._12_._peg_._675 | -
rxn10192_c: CDP-glycerol:poly(glycerophosphate) glycerophosphotransferase | 45 CDPglycerol + N-Acetyl-beta-D-mannosaminyl-1,4-N-acetyl-D- glucosaminyldiphosphoundecaprenol <-> 45 CMP + 45 H+ + Prenol-45n teichoic acid | cytosol | 2.7.8.12 | 148814_._12_._peg_._747 | -
rxn10193_c: Poly(glycerol-phosphate) alpha-glucosyltransferase | 45 UDP-glucose + Prenol-45n teichoic acid <-> 45 UDP + Prenol-45n teichoic acid-glucose substituted | cytosol | 2.4.1.52 | 148814_._12_._peg_._1150 or 148814_._12_._peg_._206 or 148814_._12_._peg_._207 | -
rxn10191_c: D-alanine-poly(phosphoribitol) ligase | 45 ATP + 45 D-Alanine + Prenol-45n teichoic acid -> 45 PPi + 45 AMP + 90 H+ + Prenol-45n teichoic acid-alanine substituted | cytosol | 6.1.1.13 | - | -
rxn10052_c: adenylate kinase (Inorganic triphosphate) | AMP + Triphosphate <-> ADP + PPi | cytosol | - | 148814_._12_._peg_._935 | -
rxn04133_c: rxn04133 | H2O + 5-Hydroxyisourate -> CO2 + H+ + Allantoin | cytosol | - | - | -
rxn10289_c: palmitoyl-lipoteichoic acid synthesis (n=24), linked, unsubstituted | 24 CDPglycerol + Diglucosyl-1,2 dipalmitoylglycerol <-> 24 CMP + 24 H+ + Palmitoyllipoteichoic acid (n=24), linked, unsubstituted | cytosol | 2.7.8.12 | 148814_._12_._peg_._747 | -
rxn10298_c: palmitoyl-lipoteichoic acid synthesis (n=24), linked, glucose substituted | 24 UDP-glucose + Palmitoyllipoteichoic acid (n=24), linked, unsubstituted <-> 24 UDP + Palmitoyllipoteichoic acid (n=24), linked, glucose substituted | cytosol | 2.4.1.52 | 148814_._12_._peg_._1150 or 148814_._12_._peg_._206 or 148814_._12_._peg_._207 | -
rxn09296_c: hydrogen peroxide reductase (thioredoxin) | H2O2 + trdrd -> 2 H2O + trdox | cytosol | 1.11.1.- | Thioredoxin | -
rxn05464_c: trans-Octodec-2-enoyl-ACP:NAD+ oxidoreductase (A-specific) | NADH + H+ + trans-Octodec-2-enoyl-ACP -> NAD + Octodecanoyl-ACP | cytosol | 1.3.1.0 | 148814_._12_._peg_._1102 | -
rxn06759_c: rxn06759 | CMP-N-acetylneuraminate + GM1 <-> CMP + H+ + GD1b | cytosol | 2.4.99.8 | 148814_._12_._peg_._664 | -
rxn08307_c: CDP-diacylglycerol synthetase (n-C14:0) | CTP + 1,2-ditetradecanoyl-sn-glycerol 3-phosphate <-> PPi + H+ + CDP-1,2-ditetradecanoylglycerol | cytosol | 2.7.7.41 | 148814_._12_._peg_._779 | -
rxn00905_c: 2-dehydropantoate formaldehyde-lyase (3-methyl-2-oxobutanoate-forming) | 2-Dehydropantoate <-> Formaldehyde + 3-Methyl-2-oxobutanoate | cytosol | 2.1.2.11, 4.1.2.12 | 148814_._12_._peg_._1212 | -
rxn03618_c: formaldehyde:NAD+ oxidoreductase (mycothiol-formylating) | NAD + Formaldehyde + Mycothiol <-> NADH + H+ + S-Formylmycothiol | cytosol | 1.2.1.-, 1.2.1.66 | 148814_._12_._peg_._1046 | -
rxn03891_c: trans-hexaprenyltranstransferase | Isopentenyldiphosphate + all-trans-Hexaprenyl diphosphate -> PPi + H+ + all-trans-Heptaprenyl diphosphate | cytosol | 2.5.1.-, 2.5.1.30 | - | -
rxn12008_c: rxn12008 | Isopentenyldiphosphate + all-trans-Heptaprenyl diphosphate -> PPi + H+ + Farnesylfarnesylgeraniol | cytosol | 2.5.1.- | - | -
rxn09989_c: Maltodextrin glucosidase (dextrin) | 5 H2O + Dextrin -> 6 D-Glucose | cytosol | - | - | -
rxn00223_c: D-glucose aldose-ketose-isomerase | D-Glucose <-> D-Fructose | cytosol | 5.3.1.5 | 148814_._12_._peg_._123 | -
rxn08815_c: Lysophospholipase L1 (2-acylglycerophosphoglycerol, n-C18:0) (periplasm) | H+ + ocdca + Glycerophosphoglycerol -> H2O + 1-Acyl-sn-glycero-3-phosphoglycerol octadecanoyl | cytosol | 3.1.1.5 | - | -
rxn09163_c: Phospholipase A2 (phosphatidylglycerol, n-C18:0) (periplasm) | H+ + ocdca + 1-Acyl-sn-glycero-3-phosphoglycerol octadecanoyl -> H2O + Phosphatidylglycerol dioctadecanoyl | cytosol | 3.1.1.4 | - | -
rxn10336_c: stearoyl-cardiolipin synthase | 2 Phosphatidylglycerol dioctadecanoyl -> Glycerol + Stearoylcardiolipin (B. subtilis) | cytosol | - | - | -
rxn00137_c: Adenosine 3',5'-bisphosphate 3'-phosphohydrolase | H2O + Adenosine 3-5-bisphosphate -> Phosphate + AMP | cytosol | 3.1.3.7 | - | -
rxn08843_c: Lysophospholipase L2 (2-acylglycerophosphoethanolamine, n-C18:0) | H+ + Glycerophosphoethanolamine + ocdca -> H2O + 2-Acyl-sn-glycero-3-phosphoethanolamine (n-C18:0) | cytosol | 3.1.1.5 | - | -
rxn09135_c: Phospholipase A1 (phosphatidylethanolamine, n-C18:0) (periplasm) | H+ + ocdca + 2-Acyl-sn-glycero-3-phosphoethanolamine (n-C18:0) -> H2O + phosphatidylethanolamine dioctadecanoyl | cytosol | 3.1.1.32 | - | -
rxn10197_c: TECA4S | H2O + 30 UDP-glucose + 30 UDP-N-acetyl-D-galactosamine -> 30 UDP + 30 H+ + 30 UMP + tcam | cytosol | - | - | -
rxn12225_c: 2-octaprenylphenol hydroxylase | O2 + 2 2-Octaprenylphenol -> 2 2-Octaprenyl-6-hydroxyphenol | cytosol | - | - | -
rxn12224_c: 2-octaprenyl-6-methoxyphenol hydroxylase | O2 + 2-Octaprenyl-6-methoxyphenol -> H2O + 2-Octaprenyl-6-methoxy-1,4-benzoquinone | cytosol | - | - | -
rxn10482_c: cob(II)yrinic acid a,c-diamide reductase | NAD + H+ + 2 Cob(I)yrinate diamide -> NADH + 2 Cob(II)yrinate diamide | cytosol | - | - | -
rxn11944_c: Methyltransferase | S-Adenosyl-L-methionine + Tetrahydropteroyltri-L-glutamate -> S-Adenosyl-homocysteine + H+ + 5-Methyltetrahydropteroyltri-L-glutamate | cytosol | 2.1.1.- | 148814_._12_._peg_._1318 | -
rxn04051_c: precorrin-6Y C5,15-methyltransferase (decarboxylating) | CO2 + 2 S-Adenosyl-homocysteine + H+ + Cobalt-precorrin 8 -> 2 S-Adenosyl-L-methionine + Cobalt-precorrin 6B | cytosol | 2.1.1.132 | - | -
rxn10094_c: S-adenosylmethione:2-demethylmenaquinone methyltransferase | S-Adenosyl-L-methionine + 2-Demethylmenaquinone 8 -> S-Adenosyl-homocysteine + H+ + Menaquinone 8 | cytosol | - | - | -
rxn13661_c: S-adenosylmethione:2-demthylmenaquinone methyltransferase (menaquinone 7) | S-Adenosyl-homocysteine + H+ + Menaquinone 7 -> S-Adenosyl-L-methionine + 2dmmq7 | cytosol | - | - | -
rxn05267_c: 1,4-dihydroxy-2-naphthoate octaprenyltransferase | NADH + CO2 + PPi + H+ + 2dmmq7 -> NAD + 1-4-Dihydroxy-2-naphthoate + all-trans-Heptaprenyl diphosphate | cytosol | - | - | -
rxn04049_c: precorrin-5 C1-methyltransferase | S-Adenosyl-homocysteine + H+ + Acetaldehyde + Cobalt-precorrin 6 -> H2O + S-Adenosyl-L-methionine + Cobalt-precorrin 5 | cytosol | 2.1.1.- | - | -
rxn04046_c: Cobalt-precorrin-2 C(20)-methyltransferase | S-Adenosyl-homocysteine + Cobalt-precorrin 3 -> S-Adenosyl-L-methionine + 2 H+ + Cobalt-precorrin 2 | cytosol | 2.1.1.151 | - | -
rxn08793_c: L-Lactate dehydrogenase (menaquinone) | L-Lactate + Menaquinone 8 -> Pyruvate + Menaquinol 8 | cytosol | 1.1.2.3 | 148814_._12_._peg_._286 or 148814_._12_._peg_._547 | -
rxn06672_c: biotin-carboxyl-carrier-protein:carbon-dioxide ligase (ADP-forming) | ATP + H2CO3 + Holo-[carboxylase] <-> ADP + Phosphate + H+ + Carboxybiotin-carboxyl-carrier protein | cytosol | 6.3.4.14 | 148814_._12_._peg_._1105 and 148814_._12_._peg_._1107 and 148814_._12_._peg_._141 | -
rxn06673_c: Acetyl-CoA:carbon-dioxide ligase (ADP-forming) | Acetyl-CoA + Carboxybiotin-carboxyl-carrier protein -> Malonyl-CoA + Holo-[carboxylase] | cytosol | 6.4.1.2 | 148814_._12_._peg_._1103 and 148814_._12_._peg_._1104 | -